KBase model GCF_000143145.1: Reactions with no subsystem (part 1 of 2)
Organism: Hyphomicrobium denitrificans ATCC 51888
194 reactions and 198 genes.

reaction | equation | compartment | EC | gene rule | PMID
FACOAL160(ISO) | ATP + CoA + fa6 => PPi + AMP + fa6coa | cytosol | 6.2.1.3 | HDEN_RS06620 and HDEN_RS09020 and HDEN_RS13160 and HDEN_RS06610 | -
isohexadecanoyl-1-acylglycerol-3-phosphate O-acyltransferase | fa6coa + 1-isohexadecanoyl-sn-glycerol 3-phosphate => CoA + H+ + 1,2-diisohexadecanoyl-sn-glycerol 3-phosphate | cytosol | 2.3.1.51 | HDEN_RS17260 | -
isohexadecanoyl-phosphatidate cytidylyltransferase | CTP + 1,2-diisohexadecanoyl-sn-glycerol 3-phosphate <=> PPi + H+ + CDP-1,2-diisohexadecanoylglycerol | cytosol | 2.7.7.41 | HDEN_RS09410 | -
isohexadecanoyl-CDPdiacylglycerol-serine O-phosphatidyltransferase | L-Serine + CDP-1,2-diisohexadecanoylglycerol => CMP + 2 H+ + Diisohexadecanoylphosphatidylserine | cytosol | 2.7.8.8 | HDEN_RS01330 | -
isohexadecanoyl-phosphatidylserine decarboxylase | 2 H+ + Diisohexadecanoylphosphatidylserine <=> CO2 + Diisohexadecanoylphosphatidylethanolamine | cytosol | 4.1.1.65 | HDEN_RS01325 | -
isohexadecanoyl-CDPdiacylglycerol:sn-glycerol-3-phosphate 3-phosphatidyltransferase | Glycerol-3-phosphate + CDP-1,2-diisohexadecanoylglycerol <=> CMP + Diisohexadecanoylphosphatidylglycerophosphate | cytosol | 2.7.8.5 | HDEN_RS14065 and HDEN_RS09925 | -
isohexadecanoyl-glycerol-3-phosphate O-acyltransferase | Glycerol-3-phosphate + fa6coa => CoA + 1-isohexadecanoyl-sn-glycerol 3-phosphate | cytosol | 2.3.1.15 | HDEN_RS03095 and HDEN_RS06360 | -
14-methyl-pentadecanoyl-ACP:[acyl-carrier-protein] transferase | CoA + 2 H+ + 14-methyl-pentadecanoyl-ACP <=> fa6coa + ACP | cytosol | 2.3.1.0 | HDEN_RS08415 | -
[Acyl-carrier-protein] acetyltransferase | CoA + Myristoyl-ACP <=> Myristoyl-CoA + ACP | cytosol | - | HDEN_RS08415 | -
myristoyl-glycerol-3-phosphate O-acyltransferase | Glycerol-3-phosphate + Myristoyl-CoA => CoA + 1-tetradecanoyl-sn-glycerol 3-phosphate | cytosol | 2.3.1.15 | HDEN_RS03095 and HDEN_RS06360 | -
myristoyl-1-acylglycerol-3-phosphate O-acyltransferase | H+ + Myristoyl-CoA + 1-tetradecanoyl-sn-glycerol 3-phosphate => CoA + 1,2-ditetradecanoyl-sn-glycerol 3-phosphate | cytosol | 2.3.1.51 | HDEN_RS17260 | -
stearyl-ACP:[acyl-carrier-protein] transferase | CoA + H+ + Octodecanoyl-ACP <=> strcoa + ACP | cytosol | 2.3.1.3 | HDEN_RS08415 | -
stearoyl-1-acylglycerol-3-phosphate O-acyltransferase | H+ + strcoa + 1-octadecanoyl-sn-glycerol 3-phosphate => CoA + 1,2-dioctadecanoyl-sn-glycerol 3-phosphate | cytosol | 2.3.1.51 | HDEN_RS17260 | -
13-methyl-tetra-decanoyl-ACP:[acyl-carrier-protein] transferase | CoA + 2 H+ + 13-methyl-tetra-decanoyl-ACP <=> fa3coa + ACP | cytosol | 2.3.1.0 | HDEN_RS08415 | -
isopentadecanoyl-glycerol-3-phosphate O-acyltransferase | Glycerol-3-phosphate + fa3coa => CoA + 1-isopentadecanoyl-sn-glycerol 3-phosphate | cytosol | 2.3.1.15 | HDEN_RS03095 and HDEN_RS06360 | -
isopentadecanoyl-1-acylglycerol-3-phosphate O-acyltransferase | fa3coa + 1-isopentadecanoyl-sn-glycerol 3-phosphate => CoA + H+ + 1,2-diisopentadecanoyl-sn-glycerol 3-phosphate | cytosol | 2.3.1.51 | HDEN_RS17260 | -
isopentadecanoyl-phosphatidate cytidylyltransferase | CTP + 1,2-diisopentadecanoyl-sn-glycerol 3-phosphate <=> PPi + H+ + CDP-1,2-diisopentadecanoylglycerol | cytosol | 2.7.7.41 | HDEN_RS09410 | -
isopentadecanoyl-CDPdiacylglycerol:sn-glycerol-3-phosphate 3-phosphatidyltransferase | Glycerol-3-phosphate + CDP-1,2-diisopentadecanoylglycerol <=> CMP + Diisopentadecanoylphosphatidylglycerophosphate | cytosol | 2.7.8.5 | HDEN_RS14065 and HDEN_RS09925 | -
isopentadecanoyl-CDPdiacylglycerol-serine O-phosphatidyltransferase | L-Serine + CDP-1,2-diisopentadecanoylglycerol => CMP + 2 H+ + Diisopentadecanoylphosphatidylserine | cytosol | 2.7.8.8 | HDEN_RS01330 | -
isopentadecanoyl-phosphatidylserine decarboxylase | 2 H+ + Diisopentadecanoylphosphatidylserine <=> CO2 + Diisopentadecanoylphosphatidylethanolamine | cytosol | 4.1.1.65 | HDEN_RS01325 | -
2-methylbutanoyl-CoA:[acyl-carrier-protein] transferase | 2-Methylbutyryl-CoA + ACP <=> CoA + H+ + 2-methylbutyryl-ACP | cytosol | 2.3.1.0 | HDEN_RS08415 | -
4-methyl-3-oxo-hexanoyl-ACP:malonyl-[acyl-carrier-protein] C-acyltransferase (decarboxylating) | Malonyl-acyl-carrierprotein- + 2-methylbutyryl-ACP => CO2 + ACP + 4-methyl-3-oxo-hexanoyl-ACP | cytosol | 2.3.1.0 | HDEN_RS17025 and HDEN_RS02730 and HDEN_RS02715 and HDEN_RS06365 and HDEN_RS08400 and HDEN_RS09010 | -
2-methylpropionyl-CoA:[acyl-carrier-protein] transferase | Isobutyryl-CoA + ACP <=> CoA + H+ + isobutyryl-ACP | cytosol | 2.3.1.0 | HDEN_RS08415 | -
2-methylpropionyl-ACP:malonyl-[acyl-carrier-protein] C-acyltransferase (decarboxylating) | Malonyl-acyl-carrierprotein- + isobutyryl-ACP => CO2 + ACP + 4-methyl-3-oxo-pentanoyl-ACP | cytosol | 2.3.1.0 | HDEN_RS17025 and HDEN_RS02730 and HDEN_RS02715 and HDEN_RS06365 and HDEN_RS08400 and HDEN_RS09010 | -
14-methyl-hexa-decanoyl-ACP:[acyl-carrier-protein] transferase | CoA + 2 H+ + 14-methyl-hexa-decanoyl-ACP <=> fa12coa + ACP | cytosol | 2.3.1.0 | HDEN_RS08415 | -
anteisoheptadecanoyl-1-acylglycerol-3-phosphate O-acyltransferase | fa12coa + 1-anteisoheptadecanoyl-sn-glycerol 3-phosphate => CoA + H+ + 1,2-dianteisoheptadecanoyl-sn-glycerol 3-phosphate | cytosol | 2.3.1.51 | HDEN_RS17260 | -
anteisoheptadecanoyl-phosphatidate cytidylyltransferase | CTP + 1,2-dianteisoheptadecanoyl-sn-glycerol 3-phosphate <=> PPi + H+ + CDP-1,2-dianteisoheptadecanoylglycerol | cytosol | 2.7.7.41 | HDEN_RS09410 | -
anteisoheptadecanoyl-CDPdiacylglycerol-serine O-phosphatidyltransferase | L-Serine + CDP-1,2-dianteisoheptadecanoylglycerol => CMP + 2 H+ + Dianteisoheptadecanoylphosphatidylserine | cytosol | 2.7.8.8 | HDEN_RS01330 | -
anteisoheptadecanoyl-phosphatidylserine decarboxylase | 2 H+ + Dianteisoheptadecanoylphosphatidylserine <=> CO2 + Dianteisoheptadecanoylphosphatidylethanolamine | cytosol | 4.1.1.65 | HDEN_RS01325 | -
GramNegativeBiomass auto biomass | 35.5403 H2O + 40.1102 ATP + 0.00309647 NAD + 0.00309647 NADP + 0.00309647 CoA + 0.00309647 FAD + 0.00309647 Pyridoxal phosphate + 0.00309647 S-Adenosyl-L-methionine + 0.219088 L-Glutamate + 0.00309647 Heme + 0.00309647 Mn2+ + 0.50987 Glycine + 0.00309647 Zn2+ + 0.427934 L-Alanine + 0.135407 GTP + 0.285438 L-Lysine + 0.200831 L-Aspartate + 0.00309647 GSH + 0.00309647 Sulfate + 0.246697 L-Arginine + 0.0841036 CTP + 0.219088 L-Glutamine + 0.179456 L-Serine + 0.00309647 TPP + 0.00309647 Cu2+ + 0.127801 L-Methionine + 0.0908319 UTP + 0.00309647 Ca2+ + 0.0472019 L-Tryptophan + 0.154519 L-Phenylalanine + 0.120677 L-Tyrosine + 0.0761465 L-Cysteine + 0.00309647 Tetrahydrofolate + 0.00309647 Cl- + 0.375389 L-Leucine + 0.0125588 dATP + 0.00309647 Putrescine + 0.0792636 L-Histidine + 0.184355 L-Proline + 0.200831 L-Asparagine + 0.00309647 Co2+ + 0.352233 L-Valine + 0.211073 L-Threonine + 0.00309647 Calomide + 0.00309647 10-Formyltetrahydrofolate + 0.00309647 K+ + 0.00309647 Riboflavin + 0.019479 dGTP + 0.00309647 Mg + 0.00309647 Spermidine + 0.241799 L-Isoleucine + 0.00309647 5-Methyltetrahydrofolate + 0.019479 dCTP + 0.0125588 TTP + 0.00309647 Siroheme + 0.0250106 Bactoprenyl diphosphate + 0.00309647 Fe2+ + 0.00309647 fe3 + 0.00309647 ACP + 0.00309647 2-Demethylmenaquinone 8 + 0.0250106 core oligosaccharide lipid A + 0.00309647 Menaquinone 8 + 0.010648 phosphatidylethanolamine dioctadecanoyl + 0.010648 Phosphatidylglycerol dioctadecanoyl + 0.00309647 Ubiquinone-8 + 0.0250106 Peptidoglycan polymer (n subunits) + 0.010648 Diisoheptadecanoylphosphatidylethanolamine + 0.010648 Dianteisoheptadecanoylphosphatidylethanolamine + 0.010648 Diisoheptadecanoylphosphatidylglycerol + 0.010648 Dianteisoheptadecanoylphosphatidylglycerol + 0.010648 Stearoylcardiolipin (B. subtilis) + 0.010648 Isoheptadecanoylcardiolipin (B. subtilis) + 0.010648 Anteisoheptadecanoylcardiolipin (B. subtilis) + Protein biosynthesis + DNA replication + RNA transcription => 40 ADP + 39.9969 Phosphate + 0.484594 PPi + 40 H+ + 0.00309647 Dimethylbenzimidazole + 0.00309647 Cobinamide + Biomass + 0.00309647 apo-ACP + 0.0250106 Peptidoglycan polymer (n-1 subunits) | cytosol | - | - | -
Peptidoglycan subunit synthesis | Undecaprenyl-diphospho-N-acetylmuramoyl--N-acetylglucosamine-L-ala-D-glu-meso-2-6-diaminopimeloyl-D-ala-D-ala + Peptidoglycan polymer (n-1 subunits) <=> Bactoprenyl diphosphate + Peptidoglycan polymer (n subunits) | cytosol | - | HDEN_RS00050 and HDEN_RS00220 and HDEN_RS05470 and HDEN_RS04140 | -
anteisoheptadecanoyl-CDPdiacylglycerol:sn-glycerol-3-phosphate 3-phosphatidyltransferase | Glycerol-3-phosphate + CDP-1,2-dianteisoheptadecanoylglycerol <=> CMP + Dianteisoheptadecanoylphosphatidylglycerophosphate | cytosol | 2.7.8.5 | HDEN_RS14065 and HDEN_RS09925 | -
anteisoheptadecanoyl-Phosphatidylglycerophosphate phosphohydrolase | H2O + Dianteisoheptadecanoylphosphatidylglycerophosphate => Phosphate + H+ + Dianteisoheptadecanoylphosphatidylglycerol | cytosol | 3.1.3.27 | - | -
anteisoheptadecanoyl-cardiolipin synthase | 2 Dianteisoheptadecanoylphosphatidylglycerol => Glycerol + Anteisoheptadecanoylcardiolipin (B. subtilis) | cytosol | - | - | -
anteisoheptadecanoyl-glycerol-3-phosphate O-acyltransferase | Glycerol-3-phosphate + fa12coa => CoA + 1-anteisoheptadecanoyl-sn-glycerol 3-phosphate | cytosol | 2.3.1.15 | HDEN_RS03095 and HDEN_RS06360 | -
12-methyl-tetra-decanoyl-ACP:[acyl-carrier-protein] transferase | CoA + 2 H+ + 12-methyl-tetra-decanoyl-ACP <=> fa4coa + ACP | cytosol | 2.3.1.0 | HDEN_RS08415 | -
anteisopentadecanoyl-glycerol-3-phosphate O-acyltransferase | Glycerol-3-phosphate + fa4coa => CoA + 1-anteisopentadecanoyl-sn-glycerol 3-phosphate | cytosol | 2.3.1.15 | HDEN_RS03095 and HDEN_RS06360 | -
anteisopentadecanoyl-1-acylglycerol-3-phosphate O-acyltransferase | fa4coa + 1-anteisopentadecanoyl-sn-glycerol 3-phosphate => CoA + H+ + 1,2-dianteisopentadecanoyl-sn-glycerol 3-phosphate | cytosol | 2.3.1.51 | HDEN_RS17260 | -
anteisopentadecanoyl-phosphatidate cytidylyltransferase | CTP + 1,2-dianteisopentadecanoyl-sn-glycerol 3-phosphate <=> PPi + H+ + CDP-1,2-dianteisopentadecanoylglycerol | cytosol | 2.7.7.41 | HDEN_RS09410 | -
anteisopentadecanoyl-CDPdiacylglycerol-serine O-phosphatidyltransferase | L-Serine + CDP-1,2-dianteisopentadecanoylglycerol => CMP + 2 H+ + Dianteisopentadecanoylphosphatidylserine | cytosol | 2.7.8.8 | HDEN_RS01330 | -
anteisopentadecanoyl-phosphatidylserine decarboxylase | 2 H+ + Dianteisopentadecanoylphosphatidylserine <=> CO2 + Dianteisopentadecanoylphosphatidylethanolamine | cytosol | 4.1.1.65 | HDEN_RS01325 | -
anteisopentadecanoyl-CDPdiacylglycerol:sn-glycerol-3-phosphate 3-phosphatidyltransferase | Glycerol-3-phosphate + CDP-1,2-dianteisopentadecanoylglycerol <=> CMP + Dianteisopentadecanoylphosphatidylglycerophosphate | cytosol | 2.7.8.5 | HDEN_RS14065 and HDEN_RS09925 | -
12-methyl-tridecanoyl-ACP:[acyl-carrier-protein] transferase | CoA + 2 H+ + 12-methyl-tridecanoyl-ACP <=> fa1coa + ACP | cytosol | 2.3.1.0 | HDEN_RS08415 | -
isotetradecanoyl-1-acylglycerol-3-phosphate O-acyltransferase | fa1coa + 1-isotetradecanoyl-sn-glycerol 3-phosphate => CoA + H+ + 1,2-diisotetradecanoyl-sn-glycerol 3-phosphate | cytosol | 2.3.1.51 | HDEN_RS17260 | -
isotetradecanoyl-phosphatidate cytidylyltransferase | CTP + 1,2-diisotetradecanoyl-sn-glycerol 3-phosphate <=> PPi + H+ + CDP-1,2-diisotetradecanoylglycerol | cytosol | 2.7.7.41 | HDEN_RS09410 | -
isotetradecanoyl-CDPdiacylglycerol-serine O-phosphatidyltransferase | L-Serine + CDP-1,2-diisotetradecanoylglycerol => CMP + 2 H+ + Diisotetradecanoylphosphatidylserine | cytosol | 2.7.8.8 | HDEN_RS01330 | -
isotetradecanoyl-phosphatidylserine decarboxylase | 2 H+ + Diisotetradecanoylphosphatidylserine <=> CO2 + Diisotetradecanoylphosphatidylethanolamine | cytosol | 4.1.1.65 | HDEN_RS01325 | -
isotetradecanoyl-CDPdiacylglycerol:sn-glycerol-3-phosphate 3-phosphatidyltransferase | Glycerol-3-phosphate + CDP-1,2-diisotetradecanoylglycerol <=> CMP + Diisotetradecanoylphosphatidylglycerophosphate | cytosol | 2.7.8.5 | HDEN_RS14065 and HDEN_RS09925 | -
isotetradecanoyl-glycerol-3-phosphate O-acyltransferase | Glycerol-3-phosphate + fa1coa => CoA + 1-isotetradecanoyl-sn-glycerol 3-phosphate | cytosol | 2.3.1.15 | HDEN_RS03095 and HDEN_RS06360 | -
15-methyl-hexa-decanoyl-ACP:[acyl-carrier-protein] transferase | CoA + 2 H+ + 15-methyl-hexa-decanoyl-ACP <=> fa11coa + ACP | cytosol | 2.3.1.0 | HDEN_RS08415 | -
isoheptadecanoyl-glycerol-3-phosphate O-acyltransferase | Glycerol-3-phosphate + fa11coa => CoA + 1-isoheptadecanoyl-sn-glycerol 3-phosphate | cytosol | 2.3.1.15 | HDEN_RS03095 and HDEN_RS06360 | -
isoheptadecanoyl-1-acylglycerol-3-phosphate O-acyltransferase | fa11coa + 1-isoheptadecanoyl-sn-glycerol 3-phosphate => CoA + H+ + 1,2-diisoheptadecanoyl-sn-glycerol 3-phosphate | cytosol | 2.3.1.51 | HDEN_RS17260 | -
isoheptadecanoyl-phosphatidate cytidylyltransferase | CTP + 1,2-diisoheptadecanoyl-sn-glycerol 3-phosphate <=> PPi + H+ + CDP-1,2-diisoheptadecanoylglycerol | cytosol | 2.7.7.41 | HDEN_RS09410 | -
isoheptadecanoyl-CDPdiacylglycerol-serine O-phosphatidyltransferase | L-Serine + CDP-1,2-diisoheptadecanoylglycerol => CMP + 2 H+ + Diisoheptadecanoylphosphatidylserine | cytosol | 2.7.8.8 | HDEN_RS01330 | -
isoheptadecanoyl-phosphatidylserine decarboxylase | 2 H+ + Diisoheptadecanoylphosphatidylserine <=> CO2 + Diisoheptadecanoylphosphatidylethanolamine | cytosol | 4.1.1.65 | HDEN_RS01325 | -
isoheptadecanoyl-CDPdiacylglycerol:sn-glycerol-3-phosphate 3-phosphatidyltransferase | Glycerol-3-phosphate + CDP-1,2-diisoheptadecanoylglycerol <=> CMP + Diisoheptadecanoylphosphatidylglycerophosphate | cytosol | 2.7.8.5 | HDEN_RS14065 and HDEN_RS09925 | -
isoheptadecanoyl-Phosphatidylglycerophosphate phosphohydrolase | H2O + Diisoheptadecanoylphosphatidylglycerophosphate => Phosphate + H+ + Diisoheptadecanoylphosphatidylglycerol | cytosol | 3.1.3.27 | - | -
isoheptadecanoyl-cardiolipin synthase | 2 Diisoheptadecanoylphosphatidylglycerol => Glycerol + Isoheptadecanoylcardiolipin (B. subtilis) | cytosol | - | - | -
3-methylbutanoyl-CoA:[acyl-carrier-protein] transferase | Isovaleryl-CoA + ACP <=> CoA + H+ + isovaleryl-ACP | cytosol | 2.3.1.0 | HDEN_RS08415 | -
3-methylbutanoyl-ACP:malonyl-[acyl-carrier-protein] C-acyltransferase (decarboxylating) | Malonyl-acyl-carrierprotein- + isovaleryl-ACP => CO2 + ACP + 5-methyl-3-oxo-hexanoyl-ACP | cytosol | 2.3.1.0 | HDEN_RS17025 and HDEN_RS02730 and HDEN_RS02715 and HDEN_RS06365 and HDEN_RS08400 and HDEN_RS09010 | -
5-methyl-3-oxo-hexanoyl-ACP:NADP+ oxidoreductase | NADPH + H+ + 5-methyl-3-oxo-hexanoyl-ACP <=> NADP + 5-methyl-3-hydroxy-hexanoyl-ACP | cytosol | 1.1.1.0 | HDEN_RS02750 and HDEN_RS05340 and HDEN_RS09055 and HDEN_RS13975 and HDEN_RS12205 and HDEN_RS08410 | -
5-methyl-3-hydroxy-hexanoyl-ACP hydro-lyase | 5-methyl-3-hydroxy-hexanoyl-ACP => H2O + 5-methyl-trans-hex-2-enoyl-ACP | cytosol | 4.2.1.0 | - | -
5-methyl-trans-hex-2-enoyl-ACP:NAD+ oxidoreductase (A-specific) | NADH + H+ + 5-methyl-trans-hex-2-enoyl-ACP => NAD + 5-methyl-hexanoyl-ACP | cytosol | 1.3.1.0 | HDEN_RS17365 and HDEN_RS10015 and HDEN_RS09715 and HDEN_RS10120 | -
5-methyl-hexanoyl-ACP:malonyl-[acyl-carrier-protein] C-acyltransferase (decarboxylating) | Malonyl-acyl-carrierprotein- + 5-methyl-hexanoyl-ACP => CO2 + ACP + 7-methyl-3-oxo-octanoyl-ACP | cytosol | 2.3.1.0 | HDEN_RS17025 and HDEN_RS02730 and HDEN_RS02715 and HDEN_RS06365 and HDEN_RS08400 and HDEN_RS09010 | -
7-methyl-3-oxo-octanoyl-ACP:NADP+ oxidoreductase | NADPH + H+ + 7-methyl-3-oxo-octanoyl-ACP <=> NADP + 7-methyl-3-hydroxy-octanoyl-ACP | cytosol | 1.1.1.0 | HDEN_RS02750 and HDEN_RS05340 and HDEN_RS13975 and HDEN_RS09055 and HDEN_RS12205 and HDEN_RS08410 | -
7-methyl-3-hydroxy-octanoyl-ACP hydro-lyase | 7-methyl-3-hydroxy-octanoyl-ACP => H2O + 7-methyl-trans-oct-2-enoyl-ACP | cytosol | 4.2.1.0 | - | -
7-methyl-trans-oct-2-enoyl-ACP:NAD+ oxidoreductase (A-specific) | NADH + H+ + 7-methyl-trans-oct-2-enoyl-ACP => NAD + 7-methyl-octanoyl-ACP | cytosol | 1.3.1.0 | HDEN_RS17365 and HDEN_RS10120 and HDEN_RS09715 and HDEN_RS10015 | -
7-methyl-octanoyl-ACP:malonyl-[acyl-carrier-protein] C-acyltransferase (decarboxylating) | Malonyl-acyl-carrierprotein- + 7-methyl-octanoyl-ACP => CO2 + ACP + 9-methyl-3-oxo-decanoyl-ACP | cytosol | 2.3.1.0 | HDEN_RS17025 and HDEN_RS02730 and HDEN_RS02715 and HDEN_RS06365 and HDEN_RS08400 and HDEN_RS09010 | -
9-methyl-3-oxo-decanoyl-ACP:NADP+ oxidoreductase | NADPH + H+ + 9-methyl-3-oxo-decanoyl-ACP <=> NADP + 9-methyl-3-hydroxy-decanoyl-ACP | cytosol | 1.1.1.0 | HDEN_RS02750 and HDEN_RS05340 and HDEN_RS13975 and HDEN_RS09055 and HDEN_RS12205 and HDEN_RS08410 | -
9-methyl-3-hydroxy-decanoyl-ACP hydro-lyase | 9-methyl-3-hydroxy-decanoyl-ACP => H2O + 9-methyl-trans-dec-2-enoyl-ACP | cytosol | 4.2.1.0 | - | -
9-methyl-trans-dec-2-enoyl-ACP:NAD+ oxidoreductase (A-specific) | NADH + H+ + 9-methyl-trans-dec-2-enoyl-ACP => NAD + 9-methyl-decanoyl-ACP | cytosol | 1.3.1.0 | HDEN_RS17365 and HDEN_RS10120 and HDEN_RS09715 and HDEN_RS10015 | -
9-methyl-decanoyl-ACP:malonyl-[acyl-carrier-protein] C-acyltransferase (decarboxylating) | Malonyl-acyl-carrierprotein- + 9-methyl-decanoyl-ACP => CO2 + ACP + 11-methyl-3-oxo-dodecanoyl-ACP | cytosol | 2.3.1.0 | HDEN_RS17025 and HDEN_RS02730 and HDEN_RS02715 and HDEN_RS06365 and HDEN_RS08400 and HDEN_RS09010 | -
11-methyl-3-oxo-dodecanoyl-ACP:NADP+ oxidoreductase | NADPH + H+ + 11-methyl-3-oxo-dodecanoyl-ACP <=> NADP + 11-methyl-3-hydroxy-dodecanoyl-ACP | cytosol | 1.1.1.0 | HDEN_RS02750 and HDEN_RS05340 and HDEN_RS13975 and HDEN_RS09055 and HDEN_RS12205 and HDEN_RS08410 | -
11-methyl-3-hydroxy-dodecanoyl-ACP hydro-lyase | 11-methyl-3-hydroxy-dodecanoyl-ACP => H2O + 11-methyl-trans-dodec-2-enoyl-ACP | cytosol | 4.2.1.0 | - | -
11-methyl-trans-dodec-2-enoyl-ACP:NAD+ oxidoreductase (A-specific) | NADH + H+ + 11-methyl-trans-dodec-2-enoyl-ACP => NAD + 11-methyl-dodecanoyl-ACP | cytosol | 1.3.1.0 | HDEN_RS17365 and HDEN_RS10015 and HDEN_RS09715 and HDEN_RS10120 | -
11-methyl-dodecanoyl-ACP:malonyl-[acyl-carrier-protein] C-acyltransferase (decarboxylating) | Malonyl-acyl-carrierprotein- + 11-methyl-dodecanoyl-ACP => CO2 + ACP + 13-methyl-3-oxo-tetra-decanoyl-ACP | cytosol | 2.3.1.0 | HDEN_RS17025 and HDEN_RS02730 and HDEN_RS02715 and HDEN_RS06365 and HDEN_RS08400 and HDEN_RS09010 | -
13-methyl-3-oxo-tetra-decanoyl-ACP:NADP+ oxidoreductase | NADPH + H+ + 13-methyl-3-oxo-tetra-decanoyl-ACP <=> NADP + 13-methyl-3-hydroxy-tetra-decanoyl-ACP | cytosol | 1.1.1.0 | HDEN_RS02750 and HDEN_RS05340 and HDEN_RS09055 and HDEN_RS13975 and HDEN_RS12205 and HDEN_RS08410 | -
13-methyl-3-hydroxy-tetra-decanoyl-ACP hydro-lyase | 13-methyl-3-hydroxy-tetra-decanoyl-ACP => H2O + 13-methyl-trans-tetra-dec-2-enoyl-ACP | cytosol | 4.2.1.0 | - | -
13-methyl-trans-tetra-dec-2-enoyl-ACP:NAD+ oxidoreductase (A-specific) | NADH + H+ + 13-methyl-trans-tetra-dec-2-enoyl-ACP => NAD + 13-methyl-tetra-decanoyl-ACP | cytosol | 1.3.1.0 | HDEN_RS17365 and HDEN_RS10015 and HDEN_RS09715 and HDEN_RS10120 | -
13-methyl-tetra-decanoyl-ACP:malonyl-[acyl-carrier-protein] C-acyltransferase (decarboxylating) | Malonyl-acyl-carrierprotein- + 13-methyl-tetra-decanoyl-ACP => CO2 + ACP + 15-methyl-3-oxo-hexa-decanoyl-ACP | cytosol | 2.3.1.0 | HDEN_RS17025 and HDEN_RS02730 and HDEN_RS02715 and HDEN_RS06365 and HDEN_RS08400 and HDEN_RS09010 | -
15-methyl-3-oxo-hexa-decanoyl-ACP:NADP+ oxidoreductase | NADPH + H+ + 15-methyl-3-oxo-hexa-decanoyl-ACP <=> NADP + 15-methyl-3-hydroxy-hexa-decanoyl-ACP | cytosol | 1.1.1.0 | HDEN_RS02750 and HDEN_RS05340 and HDEN_RS13975 and HDEN_RS09055 and HDEN_RS12205 and HDEN_RS08410 | -
15-methyl-3-hydroxy-hexa-decanoyl-ACP hydro-lyase | 15-methyl-3-hydroxy-hexa-decanoyl-ACP => H2O + 15-methyl-trans-hexa-dec-2-enoyl-ACP | cytosol | 4.2.1.0 | - | -
15-methyl-trans-hexa-dec-2-enoyl-ACP:NAD+ oxidoreductase (A-specific) | NADH + H+ + 15-methyl-trans-hexa-dec-2-enoyl-ACP => NAD + 15-methyl-hexa-decanoyl-ACP | cytosol | 1.3.1.0 | HDEN_RS17365 and HDEN_RS10120 and HDEN_RS09715 and HDEN_RS10015 | -
4-methyl-3-oxo-pentanoyl-ACP:NADP+ oxidoreductase | NADPH + H+ + 4-methyl-3-oxo-pentanoyl-ACP <=> NADP + 4-methyl-3-hydroxy-pentanoyl-ACP | cytosol | 1.1.1.0 | HDEN_RS02750 and HDEN_RS05340 and HDEN_RS09055 and HDEN_RS13975 and HDEN_RS12205 and HDEN_RS08410 | -
4-methyl-3-oxo-hexanoyl-ACP:NADP+ oxidoreductase | NADPH + H+ + 4-methyl-3-oxo-hexanoyl-ACP <=> NADP + 4-methyl-3-hydroxy-hexanoyl-ACP | cytosol | 1.1.1.0 | HDEN_RS02750 and HDEN_RS05340 and HDEN_RS09055 and HDEN_RS13975 and HDEN_RS12205 and HDEN_RS08410 | -
4-methyl-3-hydroxy-hexanoyl-ACP hydro-lyase | 4-methyl-3-hydroxy-hexanoyl-ACP => H2O + 4-methyl-trans-hex-2-enoyl-ACP | cytosol | 4.2.1.0 | - | -
4-methyl-trans-hex-2-enoyl-ACP:NAD+ oxidoreductase (A-specific) | NADH + H+ + 4-methyl-trans-hex-2-enoyl-ACP => NAD + 4-methyl-hexanoyl-ACP | cytosol | 1.3.1.0 | HDEN_RS17365 and HDEN_RS10015 and HDEN_RS09715 and HDEN_RS10120 | -
4-methyl-hexanoyl-ACP:malonyl-[acyl-carrier-protein] C-acyltransferase (decarboxylating) | Malonyl-acyl-carrierprotein- + 4-methyl-hexanoyl-ACP => CO2 + ACP + 6-methyl-3-oxo-octanoyl-ACP | cytosol | 2.3.1.0 | HDEN_RS17025 and HDEN_RS02730 and HDEN_RS02715 and HDEN_RS06365 and HDEN_RS08400 and HDEN_RS09010 | -
6-methyl-3-oxo-octanoyl-ACP:NADP+ oxidoreductase | NADPH + H+ + 6-methyl-3-oxo-octanoyl-ACP <=> NADP + 6-methyl-3-hydroxy-octanoyl-ACP | cytosol | 1.1.1.0 | HDEN_RS02750 and HDEN_RS05340 and HDEN_RS13975 and HDEN_RS09055 and HDEN_RS12205 and HDEN_RS08410 | -